Pathway: Peptidoglycan biosynthesis - Pseudomonas sp. DTU12.3
KEGG pathway psdu00550
Organism: Pseudomonas sp. DTU12.3 (Prokaryotes > Bacteria > other Gammaproteobacteria > Pseudomonas)
Derived from the reference map by orthology, which does not show that the pathway is active here.
Only part of this genome's gene assignments is listed here.
Class: Metabolism > Glycan biosynthesis and metabolism

Reactions
UDP-N-acetyl-alpha-D-glucosamine => UDP-N-acetyl-3-(1-carboxyvinyl)-D-glucosamine. Phosphoenolpyruvate + UDP-N-acetyl-alpha-D-glucosamine <=> UDP-N-acetyl-3-(1-carboxyvinyl)-D-glucosamine + Orthophosphate (R00660, EC 2.5.1.7). Catalysed by UDP-N-acetylglucosamine 1-carboxyvinyltransferase: murA (C2E19_05835).

Other genes on the map
mrcB (C2E19_25115): penicillin-binding protein 1B [K05365; EC 2.4.99.28, 3.4.16.4]
mrdA (C2E19_20500): penicillin-binding protein 2 [K05515; EC 3.4.16.4]
mrdA (C2E19_26065): penicillin-binding protein 2 [K05515; EC 3.4.16.4]
